Amino acid metabolism: Valine, Leucine and Isoleucine biosynthesis in an organism or community that the file does not name
Subsystem of SRR9205699.asm1 (Gibbons-Lab/2021_microbiome_course_data), a genome-scale metabolic model of an organism or community that the file does not name. It holds 3 reactions and 2 genes.
The model file names no subsystems; reactions are grouped by the subsystem or pathway that their identifiers have in BiGG, VMH, KEGG or MetaCyc, so a group may be only a fragment of its pathway.

1. Acetolactate synthase (step 2) (ACLSb)
   2-(alpha-Hydroxyethyl)thiamine diphosphate + Pyruvate => (S)-2-Acetolactate + Thiamine diphosphate  (cytosol)
   Genes: k141_67_30

2. Ketol-acid reductoisomerase (KARI_1)
   (S)-2-Aceto-2-hydroxybutanoate => (R)-3-Hydroxy-3-methyl-2-oxopentanoate  (cytosol)
   Genes: k141_67_28

3. Ketol-acid reductoisomerase, (R)-2,3-Dihydroxy-3-methylpentanoate forming (KARI_23dhmp_1)
   (R)-3-Hydroxy-3-methyl-2-oxopentanoate + H+ + NADPH => (R)-2,3-Dihydroxy-3-methylpentanoate + NADP+  (cytosol)
   Genes: k141_67_28

Genes: k141_67_30, k141_67_28